Peroxisome in an organism or community that the file does not name
Subsystem of model_r1 (LabFisUFV/lista-GEM), a genome-scale metabolic model of an organism or community that the file does not name. It holds 52 reactions and 18 genes.

1. acetyl-CoA C-acyltransferase (palmitoyl-CoA) (r_0100), EC 2.3.1.16
   3-oxooctadecanoyl-CoA + CoA -> acetyl-CoA + palmitoyl-CoA  (peroxisome)
   Genes: ODQ76795.1 or ODQ70042.1 or ODQ74452.1 or ODQ76795.1 or ODQ70042.1 or ODQ73140.1 or ODQ74452.1 or ODQ76795.1
   Note: Included by getModelFromHomology

2. carnitine O-acetyltransferase (r_0253), EC 2.3.1.7
   (R)-carnitine + acetyl-CoA -> CoA + O-acetylcarnitine  (peroxisome)
   Genes: ODQ76496.1
   Note: Included by getModelFromHomology

3. acyl-CoA oxidase (hexadecanoyl-CoA) (r_0123), EC 1.3.3.6
   oxygen + palmitoyl-CoA -> hexadec-2-enoyl-CoA + hydrogen peroxide  (peroxisome)
   Genes: ODQ73567.1
   Note: Included by getModelFromHomology

4. acetyl-CoA C-acyltransferase (tetracosanoyl-CoA) (r_0101), EC 2.3.1.16
   3-oxohexacosanoyl-CoA + CoA -> acetyl-CoA + tetracosanoyl-CoA  (peroxisome)
   Genes: ODQ76795.1 or ODQ70042.1 or ODQ74452.1 or ODQ76795.1 or ODQ70042.1 or ODQ73140.1 or ODQ74452.1 or ODQ76795.1
   Note: Included by getModelFromHomology

5. acyl-CoA oxidase (tetracosanoyl-CoA) (r_2241), EC 1.3.3.6
   oxygen + tetracosanoyl-CoA -> hydrogen peroxide + trans-tetracos-2-enoyl-CoA  (peroxisome)
   Genes: ODQ73567.1
   Note: Included by getModelFromHomology

6. acetyl-CoA C-acyltransferase (myristoyl-CoA) (r_0102), EC 2.3.1.16
   3-oxopalmitoyl-CoA + CoA -> acetyl-CoA + myristoyl-CoA  (peroxisome)
   Genes: ODQ76795.1 or ODQ70042.1 or ODQ74452.1 or ODQ76795.1 or ODQ70042.1 or ODQ73140.1 or ODQ74452.1 or ODQ76795.1
   Note: Included by getModelFromHomology

7. acyl-CoA oxidase (tetradecanoyl-CoA) (r_0125), EC 1.3.3.6
   myristoyl-CoA + oxygen -> hydrogen peroxide + trans-tetradec-2-enoyl-CoA  (peroxisome)
   Genes: ODQ73567.1
   Note: Included by getModelFromHomology

8. acetyl-CoA C-acyltransferase (lauroyl-CoA) (r_0105), EC 2.3.1.16
   3-oxotetradecanoyl-CoA + CoA -> acetyl-CoA + lauroyl-CoA  (peroxisome)
   Genes: ODQ76795.1 or ODQ70042.1 or ODQ74452.1 or ODQ76795.1 or ODQ70042.1 or ODQ73140.1 or ODQ74452.1 or ODQ76795.1
   Note: Included by getModelFromHomology

9. acyl-CoA oxidase (dodecanoyl-CoA) (r_0121), EC 1.3.3.6
   lauroyl-CoA + oxygen -> hydrogen peroxide + trans-dodec-2-enoyl-CoA  (peroxisome)
   Genes: ODQ73567.1
   Note: Included by getModelFromHomology

10. acetyl-CoA C-acyltransferase (octanoyl-CoA) (r_0106), EC 2.3.1.16
   3-oxodecanoyl-CoA + CoA -> acetyl-CoA + octanoyl-CoA  (peroxisome)
   Genes: ODQ76795.1 or ODQ70042.1 or ODQ74452.1 or ODQ76795.1 or ODQ70042.1 or ODQ73140.1 or ODQ74452.1 or ODQ76795.1
   Note: Included by getModelFromHomology

11. acyl-CoA oxidase (octanoyl-CoA) (r_2238), EC 1.3.3.6
   octanoyl-CoA + oxygen -> hydrogen peroxide + trans-oct-2-enoyl-CoA  (peroxisome)
   Genes: ODQ73567.1
   Note: Included by getModelFromHomology

12. acetyl-CoA C-acyltransferase (decanoyl-CoA) (r_0107), EC 2.3.1.16
   3-oxolauroyl-CoA + CoA -> acetyl-CoA + decanoyl-CoA  (peroxisome)
   Genes: ODQ76795.1 or ODQ70042.1 or ODQ74452.1 or ODQ76795.1 or ODQ70042.1 or ODQ73140.1 or ODQ74452.1 or ODQ76795.1
   Note: Included by getModelFromHomology

13. acyl-CoA oxidase (decanoyl-CoA) (r_0120), EC 1.3.3.6
   decanoyl-CoA + oxygen -> hydrogen peroxide + trans-dec-2-enoyl-CoA  (peroxisome)
   Genes: ODQ73567.1
   Note: Included by getModelFromHomology

14. acyl-CoA oxidase (hexacosanoyl-CoA) (r_0122), EC 1.3.3.6
   hexacosanoyl-CoA + oxygen -> hydrogen peroxide + trans-hexacos-2-enoyl-CoA  (peroxisome)
   Genes: ODQ73567.1
   Note: Included by getModelFromHomology

15. alanine glyoxylate aminotransferase (r_0156), EC 2.6.1.44
   glyoxylate + L-alanine -> L-glycine + pyruvate  (cytoplasm)
   Genes: ODQ70843.1
   Note: Included by getModelFromHomology

16. carnitine O-acetyltransferase (r_0252), EC 2.3.1.7
   (R)-carnitine + acetyl-CoA -> CoA + O-acetylcarnitine  (cytoplasm)
   Genes: ODQ72430.1
   Note: Included by getModelFromHomology

17. carnitine O-acetyltransferase (r_0254), EC 2.3.1.7
   CoA + O-acetylcarnitine -> (R)-carnitine + acetyl-CoA  (mitochondrion)
   Genes: ODQ76496.1
   Note: Included by getModelFromHomology

18. catalase (r_0255), EC 1.11.1.6
   2 hydrogen peroxide -> 2 H2O + oxygen  (cytoplasm)
   Genes: ODQ71374.1 or ODQ72377.1 or ODQ73170.1
   Note: Included by getModelFromHomology

19. catalase (r_0256), EC 1.11.1.6
   2 hydrogen peroxide -> 2 H2O + oxygen  (peroxisome)
   Genes: ODQ71374.1 or ODQ72377.1 or ODQ73170.1 or ODQ73170.1
   Note: Included by getModelFromHomology

20. isocitrate dehydrogenase (NADP) (r_0659), EC 1.1.1.42
   isocitrate + NADP(+) -> 2-oxoglutarate + CO2 + NADPH  (cytoplasm)
   Genes: ODQ71238.1
   Note: Included by getModelFromHomology

21. mevalonate kinase (atp) (r_0735), EC 2.7.1.36
   (R)-mevalonate + ATP -> (R)-5-phosphomevalonic acid + ADP + H+  (cytoplasm)
   Genes: ODQ69215.1 or ODQ70612.1 or ODQ72613.1
   Note: Included by getModelFromHomology

22. mevalonate kinase (ctp) (r_0736), EC 2.7.1.36
   (R)-mevalonate + CTP -> (R)-5-phosphomevalonic acid + CDP + H+  (cytoplasm)
   Genes: ODQ69215.1 or ODQ70612.1 or ODQ72613.1
   Note: Included by getModelFromHomology

23. mevalonate kinase (gtp) (r_0737), EC 2.7.1.36
   (R)-mevalonate + GTP -> (R)-5-phosphomevalonic acid + GDP + H+  (cytoplasm)
   Genes: ODQ69215.1 or ODQ70612.1 or ODQ72613.1
   Note: Included by getModelFromHomology

24. mevalonate kinase (UTP) (r_0738), EC 2.7.1.36
   (R)-mevalonate + UTP -> (R)-5-phosphomevalonic acid + H+ + UDP  (cytoplasm)
   Genes: ODQ69215.1 or ODQ70612.1 or ODQ72613.1
   Note: Included by getModelFromHomology

25. NAD diphosphatase (r_0764), EC 3.6.1.22
   H2O + NAD -> AMP + 2 H+ + NMN  (peroxisome)
   Genes: ODQ76182.1
   Note: Included by getModelFromHomology

26. isocitrate dehydrogenase (r_2131), EC 1.1.1.42
   isocitrate + NADP(+) -> 2-oxoglutarate + CO2 + NADPH  (mitochondrion)
   Genes: ODQ71238.1
   Note: Included by getModelFromHomology

27. acyl-CoA oxidase (palmitoleoyl-CoA) (r_2242), EC 1.3.3.6
   oxygen + palmitoleoyl-CoA(4-) -> hydrogen peroxide + trans-2,cis-9-hexadecadienoyl-CoA  (peroxisome)
   Genes: ODQ73567.1
   Note: Included by getModelFromHomology

28. acyl-CoA oxidase (oleoyl-CoA) (r_2245), EC 1.3.3.6
   oleoyl-CoA + oxygen -> hydrogen peroxide + trans-2,cis-9-octadecadienoyl-CoA  (peroxisome)
   Genes: ODQ73567.1
   Note: Included by getModelFromHomology

29. acetyl-CoA C-acyltransferase (acetyl-CoA) (r_2283), EC 2.3.1.16
   CoA + acetoacetyl-CoA -> 2 acetyl-CoA  (peroxisome)
   Genes: ODQ76795.1 or ODQ70042.1 or ODQ74452.1 or ODQ76795.1 or ODQ70042.1 or ODQ73140.1 or ODQ74452.1 or ODQ76795.1
   Note: Included by getModelFromHomology

30. acetyl-CoA C-acyltransferase (butanoyl-CoA) (r_2284), EC 2.3.1.16
   CoA + 3-oxohexanoyl-CoA -> acetyl-CoA + butanoyl-CoA  (peroxisome)
   Genes: ODQ76795.1 or ODQ70042.1 or ODQ74452.1 or ODQ76795.1 or ODQ70042.1 or ODQ73140.1 or ODQ74452.1 or ODQ76795.1
   Note: Included by getModelFromHomology

31. acyl-CoA oxidase (butanoyl-CoA) (r_2236), EC 1.3.3.6
   oxygen + butanoyl-CoA -> hydrogen peroxide + but-2-enoyl-CoA  (peroxisome)
   Genes: ODQ73567.1
   Note: Included by getModelFromHomology

32. acetyl-CoA C-acyltransferase (hexanoyl-CoA) (r_2285), EC 2.3.1.16
   CoA + 3-oxooctanoyl-CoA -> acetyl-CoA + hexanoyl-CoA  (peroxisome)
   Genes: ODQ76795.1 or ODQ70042.1 or ODQ74452.1 or ODQ76795.1 or ODQ70042.1 or ODQ73140.1 or ODQ74452.1 or ODQ76795.1
   Note: Included by getModelFromHomology

33. acyl-CoA oxidase (hexanoyl-CoA) (r_2237), EC 1.3.3.6
   oxygen + hexanoyl-CoA -> hydrogen peroxide + trans-hex-2-enoyl-CoA  (peroxisome)
   Genes: ODQ73567.1
   Note: Included by getModelFromHomology

34. acetyl-CoA C-acyltransferase (stearoyl-CoA) (r_2286), EC 2.3.1.16
   CoA + 3-oxoicosanoyl-CoA -> acetyl-CoA + stearoyl-CoA  (peroxisome)
   Genes: ODQ76795.1 or ODQ70042.1 or ODQ74452.1 or ODQ76795.1 or ODQ70042.1 or ODQ73140.1 or ODQ74452.1 or ODQ76795.1
   Note: Included by getModelFromHomology

35. acyl-CoA oxidase (octadecanoyl-CoA) (r_0124), EC 1.3.3.6
   oxygen + stearoyl-CoA -> hydrogen peroxide + trans-octadec-2-enoyl-CoA  (peroxisome)
   Genes: ODQ73567.1
   Note: Included by getModelFromHomology

36. acetyl-CoA C-acyltransferase (icosanoyl-CoA) (r_2287), EC 2.3.1.16
   CoA + 3-oxodocosanoyl-CoA -> acetyl-CoA + icosanoyl-CoA  (peroxisome)
   Genes: ODQ76795.1 or ODQ70042.1 or ODQ74452.1 or ODQ76795.1 or ODQ70042.1 or ODQ73140.1 or ODQ74452.1 or ODQ76795.1
   Note: Included by getModelFromHomology

37. acyl-CoA oxidase (icosanoyl-CoA) (r_2239), EC 1.3.3.6
   oxygen + icosanoyl-CoA -> hydrogen peroxide + trans-icos-2-enoyl-CoA  (peroxisome)
   Genes: ODQ73567.1
   Note: Included by getModelFromHomology

38. acetyl-CoA C-acyltransferase (docosanoyl-CoA) (r_2288), EC 2.3.1.16
   CoA + 3-oxotetracosanoyl-CoA -> acetyl-CoA + docosanoyl-CoA  (peroxisome)
   Genes: ODQ76795.1 or ODQ70042.1 or ODQ74452.1 or ODQ76795.1 or ODQ70042.1 or ODQ73140.1 or ODQ74452.1 or ODQ76795.1
   Note: Included by getModelFromHomology

39. acyl-CoA oxidase (docosanoyl-CoA) (r_2240), EC 1.3.3.6
   oxygen + docosanoyl-CoA -> hydrogen peroxide + trans-docos-2-enoyl-CoA  (peroxisome)
   Genes: ODQ73567.1
   Note: Included by getModelFromHomology

40. acetyl-CoA C-acyltransferase (cis-tetradec-7-enoyl-CoA) (r_2289), EC 2.3.1.16
   CoA + 3-oxo-cis-hexadec-9-enoyl-CoA -> acetyl-CoA + cis-tetradec-7-enoyl-CoA  (peroxisome)
   Genes: ODQ76795.1 or ODQ70042.1 or ODQ74452.1 or ODQ76795.1 or ODQ70042.1 or ODQ73140.1 or ODQ74452.1 or ODQ76795.1
   Note: Included by getModelFromHomology

41. acyl-CoA oxidase (cis-tetradec-7-enoyl-CoA) (r_2243), EC 1.3.3.6
   oxygen + cis-tetradec-7-enoyl-CoA -> hydrogen peroxide + trans-2,cis-7-tetradecadienoyl-CoA  (peroxisome)
   Genes: ODQ73567.1
   Note: Included by getModelFromHomology

42. acetyl-CoA C-acyltransferase (cis-dodec-5-enoyl-CoA) (r_2290), EC 2.3.1.16
   CoA + 3-oxo-cis-tetradec-7-enoyl-CoA -> acetyl-CoA + cis-dodec-5-enoyl-CoA  (peroxisome)
   Genes: ODQ76795.1 or ODQ70042.1 or ODQ74452.1 or ODQ76795.1 or ODQ70042.1 or ODQ73140.1 or ODQ74452.1 or ODQ76795.1
   Note: Included by getModelFromHomology

43. acyl-CoA oxidase (cis-dodec-5-enoyl-CoA) (r_2244), EC 1.3.3.6
   oxygen + cis-dodec-5-enoyl-CoA -> hydrogen peroxide + trans-2,cis-5-dodecadienoyl-CoA  (peroxisome)
   Genes: ODQ73567.1
   Note: Included by getModelFromHomology

44. acetyl-CoA C-acyltransferase (cis-dec-3-enoyl-CoA) (r_2291), EC 2.3.1.16
   CoA + 3-oxo-cis-dodec-5-enoyl-CoA -> acetyl-CoA + cis-dec-3-enoyl-CoA  (peroxisome)
   Genes: ODQ76795.1 or ODQ70042.1 or ODQ74452.1 or ODQ76795.1 or ODQ70042.1 or ODQ73140.1 or ODQ74452.1 or ODQ76795.1
   Note: Included by getModelFromHomology

45. acetyl-CoA C-acyltransferase (cis-hexadec-7-enoyl-CoA) (r_2292), EC 2.3.1.16
   CoA + 3-oxo-cis-octadec-9-enoyl-CoA -> acetyl-CoA + cis-hexadec-7-enoyl-CoA  (peroxisome)
   Genes: ODQ76795.1 or ODQ70042.1 or ODQ74452.1 or ODQ76795.1 or ODQ70042.1 or ODQ73140.1 or ODQ74452.1 or ODQ76795.1
   Note: Included by getModelFromHomology

46. acyl-CoA oxidase (cis-hexadec-7-enoyl-CoA) (r_2246), EC 1.3.3.6
   oxygen + cis-hexadec-7-enoyl-CoA -> hydrogen peroxide + trans-2,cis-7-hexadecadienoyl-CoA  (peroxisome)
   Genes: ODQ73567.1
   Note: Included by getModelFromHomology

47. acetyl-CoA C-acyltransferase (cis-tetradec-5-enoyl-CoA) (r_2293), EC 2.3.1.16
   CoA + 3-oxo-cis-hexadec-7-enoyl-CoA -> acetyl-CoA + cis-tetradec-5-enoyl-CoA  (peroxisome)
   Genes: ODQ76795.1 or ODQ70042.1 or ODQ74452.1 or ODQ76795.1 or ODQ70042.1 or ODQ73140.1 or ODQ74452.1 or ODQ76795.1
   Note: Included by getModelFromHomology

48. acyl-CoA oxidase (cis-tetradec-5-enoyl-CoA) (r_2247), EC 1.3.3.6
   oxygen + cis-tetradec-5-enoyl-CoA -> hydrogen peroxide + trans-2,cis-5-tetradecadienoyl-CoA  (peroxisome)
   Genes: ODQ73567.1
   Note: Included by getModelFromHomology

49. acetyl-CoA C-acyltransferase (cis-dodec-3-enoyl-CoA) (r_2294), EC 2.3.1.16
   CoA + 3-oxo-cis-tetradec-5-enoyl-CoA -> acetyl-CoA + cis-dodec-3-enoyl-CoA  (peroxisome)
   Genes: ODQ76795.1 or ODQ70042.1 or ODQ74452.1 or ODQ76795.1 or ODQ70042.1 or ODQ73140.1 or ODQ74452.1 or ODQ76795.1
   Note: Included by getModelFromHomology

50. 2,4-dienoyl-CoA reductase (trans-2,trans-4-dodecadienoyl-CoA) (r_2303), EC 1.3.1.34
   H+ + NADPH + trans-2,trans-4-dodecadienoyl-CoA -> NADP(+) + trans-dodec-3-enoyl-CoA  (peroxisome)
   Genes: ODQ70863.1 or ODQ72610.1
   Note: Included by getModelFromHomology

51. isocitrate dehydrogenase (NADP+), peroxisomal (r_0661), EC 1.1.1.42
   isocitrate + NADP(+) -> 2-oxoglutarate + CO2 + NADPH  (peroxisome)
   Genes: ODQ71238.1
   Note: Included by getModelFromHomology

52. 2,4-dienoyl-CoA reductase (trans-2,trans-4-tetradecadienoyl-CoA) (r_2304), EC 1.3.1.34
   H+ + NADPH + trans-2,trans-4-tetradecadienoyl-CoA -> NADP(+) + trans-tetradec-3-enoyl-CoA  (peroxisome)
   Genes: ODQ70863.1 or ODQ72610.1
   Note: Included by getModelFromHomology